# Metabolic pathways - Geobacillus sp. LC300 (part 2 of 6)
KEGG pathway gel01100
Organism: Geobacillus sp. LC300 (Prokaryotes > Bacteria > Bacilli > Geobacillus)
Derived from the reference map by orthology, which does not show that the pathway is active here.
Only part of this genome's gene assignments is listed here.

Citrate cycle, second carbon oxidation, 2-oxoglutarate => oxaloacetate (module M00011, complete in this genome)
2. [Dihydrolipoyllysine-residue succinyltransferase] S-succinyldihydrolipoyllysine => Succinyl-CoA + Enzyme N6-(dihydrolipoyl)lysine. Succinyl-CoA + Enzyme N6-(dihydrolipoyl)lysine <=> CoA + [Dihydrolipoyllysine-residue succinyltransferase] S-succinyldihydrolipoyllysine (R02570, EC 2.3.1.61). Catalysed by 2-oxoglutarate dehydrogenase E2 component (dihydrolipoamide succinyltransferase): IB49_15395.
3. Enzyme N6-(dihydrolipoyl)lysine <=> Enzyme N6-(lipoyl)lysine. Enzyme N6-(dihydrolipoyl)lysine + NAD+ <=> Enzyme N6-(lipoyl)lysine + NADH + H+ (R07618, EC 1.8.1.4). Catalysed by dihydrolipoyl dehydrogenase: IB49_03685, IB49_15580.
- Alternative to steps 1-2: 2-Oxoglutarate <=> Succinyl-CoA. 2 Reduced ferredoxin + Succinyl-CoA + CO2 + 2 H+ <=> 2 Oxidized ferredoxin + 2-Oxoglutarate + CoA (R01197, EC 1.2.7.11, 1.2.7.3). Catalysed by 2-oxoglutarate/2-oxoacid ferredoxin oxidoreductase subunit alpha: IB49_16750; 2-oxoglutarate/2-oxoacid ferredoxin oxidoreductase subunit beta: IB49_16755.
4. Succinyl-CoA <=> Succinate. ATP + Succinate + CoA <=> ADP + Orthophosphate + Succinyl-CoA (R00405, EC 6.2.1.5). Catalysed by succinyl-CoA synthetase alpha subunit: IB49_16275; succinyl-CoA synthetase beta subunit: sucC (IB49_16270).
5. Succinate <=> Fumarate. Quinone + Succinate <=> Hydroquinone + Fumarate (R02164, EC 1.3.5.1). Catalysed by succinate dehydrogenase flavoprotein subunit: sdhA (IB49_05235); succinate dehydrogenase iron-sulfur subunit: sdhB (IB49_05230).
6. Fumarate <=> (S)-Malate. (S)-Malate <=> Fumarate + H2O (R01082, EC 4.2.1.2). Catalysed by fumarate hydratase, class I: IB49_12670; fumarate hydratase, class II: IB49_11610.
7. (S)-Malate <=> Oxaloacetate. (S)-Malate + NAD+ <=> Oxaloacetate + NADH + H+ (R00342, EC 1.1.1.37). Catalysed by malate dehydrogenase: IB49_05555. Alternatively: (S)-Malate + Quinone <=> Oxaloacetate + Hydroquinone (R00361, EC 1.1.5.4). Catalysed by malate dehydrogenase (quinone): IB49_17385.

UDP-MurNAc biosynthesis, Fru-6P => UDP-MurNAc (module M00995, complete in this genome)
1. D-Fructose 6-phosphate <=> D-Glucosamine 6-phosphate. L-Glutamine + D-Fructose 6-phosphate <=> L-Glutamate + D-Glucosamine 6-phosphate (R00768, EC 2.6.1.16). Catalysed by glutamine---fructose-6-phosphate transaminase (isomerizing): IB49_11120.
2. D-Glucosamine 6-phosphate <=> alpha-D-Glucosamine 1-phosphate. alpha-D-Glucosamine 1-phosphate <=> D-Glucosamine 6-phosphate (R02060, EC 5.4.2.10). Catalysed by phosphoglucosamine mutase: IB49_11115.
3. alpha-D-Glucosamine 1-phosphate <=> N-Acetyl-alpha-D-glucosamine 1-phosphate. Acetyl-CoA + alpha-D-Glucosamine 1-phosphate <=> CoA + N-Acetyl-alpha-D-glucosamine 1-phosphate (R05332, EC 2.3.1.157). Catalysed by bifunctional UDP-N-acetylglucosamine pyrophosphorylase / glucosamine-1-phosphate N-acetyltransferase: glmU (IB49_10420).
4. N-Acetyl-alpha-D-glucosamine 1-phosphate <=> UDP-N-acetyl-alpha-D-glucosamine. UTP + N-Acetyl-alpha-D-glucosamine 1-phosphate <=> Diphosphate + UDP-N-acetyl-alpha-D-glucosamine (R00416, EC 2.7.7.23). Catalysed by bifunctional UDP-N-acetylglucosamine pyrophosphorylase / glucosamine-1-phosphate N-acetyltransferase: glmU.
5. UDP-N-acetyl-alpha-D-glucosamine <=> UDP-N-acetyl-3-(1-carboxyvinyl)-D-glucosamine. Phosphoenolpyruvate + UDP-N-acetyl-alpha-D-glucosamine <=> UDP-N-acetyl-3-(1-carboxyvinyl)-D-glucosamine + Orthophosphate (R00660, EC 2.5.1.7). Catalysed by UDP-N-acetylglucosamine 1-carboxyvinyltransferase: IB49_09265, IB49_09475.
6. UDP-N-acetyl-3-(1-carboxyvinyl)-D-glucosamine <=> UDP-N-acetylmuramate. UDP-N-acetylmuramate + NAD+ <=> UDP-N-acetyl-3-(1-carboxyvinyl)-D-glucosamine + NADH + H+ (R03191, EC 1.3.1.98). Catalysed by UDP-N-acetylmuramate dehydrogenase: murB (IB49_14865). Alternatively: UDP-N-acetylmuramate + NADP+ <=> UDP-N-acetyl-3-(1-carboxyvinyl)-D-glucosamine + NADPH + H+ (R03192, EC 1.3.1.98). Catalysed by UDP-N-acetylmuramate dehydrogenase: murB.

Glyoxylate cycle (module M00012, complete in this genome)
1. Acetyl-CoA + Oxaloacetate <=> Citrate. Citrate + CoA <=> Acetyl-CoA + H2O + Oxaloacetate (R00351, EC 2.3.3.1). Catalysed by citrate synthase: IB49_05565.
2. Citrate <=> cis-Aconitate. Citrate <=> cis-Aconitate + H2O (R01325, EC 4.2.1.3). Catalysed by aconitate hydratase: IB49_16985.
3. cis-Aconitate <=> Isocitrate. Isocitrate <=> cis-Aconitate + H2O (R01900, EC 4.2.1.3). Catalysed by aconitate hydratase: IB49_16985.
4. Isocitrate <=> Glyoxylate. Isocitrate <=> Succinate + Glyoxylate (R00479, EC 4.1.3.1). Catalysed by isocitrate/methylisocitrate lyase: IB49_13645.
5. Acetyl-CoA + Glyoxylate <=> (S)-Malate. (S)-Malate + CoA <=> Acetyl-CoA + H2O + Glyoxylate (R00472, EC 2.3.3.9). Catalysed by malate synthase: IB49_18020.
6. (S)-Malate <=> Oxaloacetate. Reaction R00342 (IB49_05555), as in step 7 of module M00011.

Cysteine biosynthesis, methionine => cysteine (module M00609, complete in this genome)
1. L-Methionine <=> S-Adenosyl-L-methionine. Orthophosphate + Diphosphate + S-Adenosyl-L-methionine <=> ATP + L-Methionine + H2O (R00177, EC 2.5.1.6). Catalysed by S-adenosylmethionine synthetase: IB49_06120.
2. S-Adenosyl-L-methionine <=> S-Adenosyl-L-homocysteine (R10404, EC 2.1.1.-). Catalysed by putative AdoMet-dependent methyltransferase: IB49_04585.
3. S-Adenosyl-L-homocysteine <=> S-Ribosyl-L-homocysteine. S-Adenosyl-L-homocysteine + H2O <=> S-Ribosyl-L-homocysteine + Adenine (R00194, EC 3.2.2.9). Catalysed by adenosylhomocysteine nucleosidase: IB49_04580.
4. S-Ribosyl-L-homocysteine <=> L-Homocysteine. S-Ribosyl-L-homocysteine <=> (S)-4,5-Dihydroxypentane-2,3-dione + L-Homocysteine (R01291, EC 4.4.1.21). Catalysed by S-ribosylhomocysteine lyase: IB49_06190.
5. L-Homocysteine <=> L-Cystathionine. O-Acetyl-L-serine + L-Homocysteine <=> L-Cystathionine + Acetate (R10305, EC 2.5.1.134). Catalysed by cystathionine beta-synthase (O-acetyl-L-serine): IB49_04575.
6. L-Cystathionine <=> L-Cysteine. L-Cystathionine + H2O <=> L-Cysteine + Ammonia + 2-Oxobutanoate (R01001, EC 4.4.1.1). Catalysed by cystathionine gamma-lyase / homocysteine desulfhydrase: IB49_04570.

Guanine ribonucleotide biosynthesis, IMP => GDP,GTP (module M00050, complete in this genome)
1. IMP <=> Xanthosine 5'-phosphate. IMP + NAD+ + H2O <=> Xanthosine 5'-phosphate + NADH + H+ (R01130, EC 1.1.1.205). Catalysed by IMP dehydrogenase: IB49_10215.
2. Xanthosine 5'-phosphate <=> GMP. ATP + Xanthosine 5'-phosphate + Ammonia <=> AMP + Diphosphate + GMP (R01230, EC 6.3.5.2). Catalysed by GMP synthase (glutamine-hydrolysing): IB49_11635. Alternatively: ATP + Xanthosine 5'-phosphate + L-Glutamine + H2O <=> AMP + Diphosphate + GMP + L-Glutamate (R01231, EC 6.3.5.2). Catalysed by GMP synthase (glutamine-hydrolysing): IB49_11635.
3. GMP <=> GDP. ATP + GMP <=> ADP + GDP (R00332, EC 2.7.4.8). Catalysed by guanylate kinase: IB49_16065.
4. GDP <=> GTP. ATP + GDP <=> ADP + GTP (R00330, EC 2.7.4.6). Catalysed by nucleoside-diphosphate kinase: IB49_02820.

Pyrimidine ribonucleotide biosynthesis, UMP => UDP/UTP,CDP/CTP (module M00052, complete in this genome)
1. UMP <=> UDP. ATP + UMP <=> ADP + UDP (R00158, EC 2.7.4.22). Catalysed by uridylate kinase: pyrH (IB49_16485).
2. UDP <=> UTP. ATP + UDP <=> ADP + UTP (R00156, EC 2.7.4.6). Catalysed by nucleoside-diphosphate kinase: IB49_02820.
3. UTP <=> CTP. ATP + UTP + Ammonia <=> ADP + Orthophosphate + CTP (R00571, EC 6.3.4.2). Catalysed by CTP synthase: IB49_09500. Alternatively: ATP + UTP + L-Glutamine + H2O <=> ADP + Orthophosphate + CTP + L-Glutamate (R00573, EC 6.3.4.2). Catalysed by CTP synthase: IB49_09500.
4. CTP <=> CDP. ATP + CDP <=> ADP + CTP (R00570, EC 2.7.4.6). Catalysed by nucleoside-diphosphate kinase: IB49_02820.

NAD biosynthesis, aspartate => quinolinate => NAD (module M00115, complete in this genome)
1. L-Aspartate <=> Iminoaspartate. L-Aspartate + Oxygen <=> Iminoaspartate + Hydrogen peroxide (R00481, EC 1.4.3.16). Catalysed by L-aspartate oxidase: IB49_04865.
2. Iminoaspartate <=> Quinolinate. Quinolinate + 2 H2O + Orthophosphate <=> Iminoaspartate + Glycerone phosphate (R04292, EC 2.5.1.72). Catalysed by quinolinate synthase: IB49_04855.
3. Quinolinate <=> Nicotinate D-ribonucleotide. Nicotinate D-ribonucleotide + Diphosphate + CO2 <=> Quinolinate + 5-Phospho-alpha-D-ribose 1-diphosphate (R03348, EC 2.4.2.19). Catalysed by nicotinate-nucleotide pyrophosphorylase (carboxylating): IB49_04860.
4. Nicotinate D-ribonucleotide <=> Deamino-NAD+. ATP + Nicotinate D-ribonucleotide <=> Diphosphate + Deamino-NAD+ (R03005, EC 2.7.7.18). Catalysed by nicotinate-nucleotide adenylyltransferase: IB49_04475.
5. Deamino-NAD+ <=> NAD+. ATP + Deamino-NAD+ + Ammonia <=> AMP + Diphosphate + NAD+ (R00189, EC 6.3.1.5). Catalysed by NAD+ synthase: IB49_04840.

Pentose phosphate pathway, non-oxidative phase, fructose-6P => ribose-5P (module M00007, complete in this genome)
1. D-Fructose 6-phosphate + D-Glyceraldehyde 3-phosphate <=> D-Erythrose 4-phosphate + D-Xylulose 5-phosphate (R01067, EC 2.2.1.1). Catalysed by transketolase: IB49_16905.
2. D-Erythrose 4-phosphate + D-Fructose 6-phosphate <=> Sedoheptulose 7-phosphate + D-Glyceraldehyde 3-phosphate. Sedoheptulose 7-phosphate + D-Glyceraldehyde 3-phosphate <=> D-Erythrose 4-phosphate + D-Fructose 6-phosphate (R08575, EC 2.2.1.2). Catalysed by transaldolase: IB49_09480.
3. Sedoheptulose 7-phosphate + D-Glyceraldehyde 3-phosphate <=> D-Ribose 5-phosphate + D-Xylulose 5-phosphate (R01641, EC 2.2.1.1). Catalysed by transketolase: IB49_16905.
4. D-Xylulose 5-phosphate <=> D-Ribulose 5-phosphate. D-Ribulose 5-phosphate <=> D-Xylulose 5-phosphate (R01529, EC 5.1.3.1). Catalysed by ribulose-phosphate 3-epimerase: IB49_16120.
5. D-Ribulose 5-phosphate <=> D-Ribose 5-phosphate. D-Ribose 5-phosphate <=> D-Ribulose 5-phosphate (R01056, EC 5.3.1.6). Catalysed by ribose 5-phosphate isomerase B: IB49_09400.

Biotin biosynthesis, pimeloyl-ACP/CoA => biotin (module M00123, complete in this genome)
1. Pimeloyl-[acyl-carrier protein] <=> 8-Amino-7-oxononanoate. Pimeloyl-[acyl-carrier protein] + L-Alanine <=> 8-Amino-7-oxononanoate + Acyl-carrier protein + CO2 (R10124, EC 2.3.1.47). Catalysed by 8-amino-7-oxononanoate synthase: IB49_02360.
2. New starting compound: Pimeloyl-CoA <=> 8-Amino-7-oxononanoate. Pimeloyl-CoA + L-Alanine <=> 8-Amino-7-oxononanoate + CoA + CO2 (R03210, EC 2.3.1.47). Catalysed by 8-amino-7-oxononanoate synthase: IB49_02360.
3. 8-Amino-7-oxononanoate <=> 7,8-Diaminononanoate. S-Adenosyl-L-methionine + 8-Amino-7-oxononanoate <=> S-Adenosyl-4-methylthio-2-oxobutanoate + 7,8-Diaminononanoate (R03231, EC 2.6.1.62). Catalysed by adenosylmethionine---8-amino-7-oxononanoate aminotransferase: IB49_07180.
4. 7,8-Diaminononanoate <=> Dethiobiotin. ATP + 7,8-Diaminononanoate + CO2 <=> ADP + Orthophosphate + Dethiobiotin (R03182, EC 6.3.3.3). Catalysed by dethiobiotin synthetase: IB49_07185.
5. Dethiobiotin <=> Biotin. Dethiobiotin + Sulfur donor + 2 S-Adenosyl-L-methionine + 2 e- + 2 H+ <=> Biotin + 2 L-Methionine + 2 5'-Deoxyadenosine (R01078, EC 2.8.1.6). Catalysed by biotin synthase: IB49_18190.

Adenine ribonucleotide biosynthesis, IMP => ADP,ATP (module M00049, complete in this genome)
1. IMP <=> N6-(1,2-Dicarboxyethyl)-AMP. GTP + IMP + L-Aspartate <=> GDP + Orthophosphate + N6-(1,2-Dicarboxyethyl)-AMP (R01135, EC 6.3.4.4). Catalysed by adenylosuccinate synthase: IB49_10010.
2. N6-(1,2-Dicarboxyethyl)-AMP <=> AMP. N6-(1,2-Dicarboxyethyl)-AMP <=> Fumarate + AMP (R01083, EC 4.3.2.2). Catalysed by adenylosuccinate lyase: IB49_11710.
3. AMP <=> ADP. ATP + AMP <=> 2 ADP (R00127, EC 2.7.4.3). Catalysed by adenylate kinase: IB49_10930.
4. ADP <=> ATP. ATP + NDP <=> ADP + Nucleoside triphosphate (R00331, EC 2.7.4.6). Catalysed by nucleoside-diphosphate kinase: IB49_02820.

Polyamine biosynthesis, arginine => agmatine => putrescine => spermidine (module M00133, complete in this genome)
1. L-Arginine <=> Agmatine. L-Arginine <=> Agmatine + CO2 (R00566, EC 4.1.1.19). Catalysed by arginine decarboxylase: IB49_15600.
2. Agmatine <=> Putrescine. Agmatine + H2O <=> Putrescine + Urea (R01157, EC 3.5.3.11). Catalysed by agmatinase: IB49_09575.
3. New starting compound: S-Adenosyl-L-methionine <=> S-Adenosylmethioninamine. S-Adenosyl-L-methionine + H+ <=> S-Adenosylmethioninamine + CO2 (R00178, EC 4.1.1.50). Catalysed by S-adenosylmethionine decarboxylase: IB49_05515.
4. S-Adenosylmethioninamine + Putrescine <=> Spermidine. S-Adenosylmethioninamine + Putrescine <=> 5'-Methylthioadenosine + Spermidine (R01920, EC 2.5.1.16). Catalysed by spermidine synthase: IB49_00660, IB49_09580.

Formaldehyde assimilation, ribulose monophosphate pathway (module M00345, complete in this genome)
1. D-Ribulose 5-phosphate + Formaldehyde <=> D-arabino-Hex-3-ulose 6-phosphate (R05338, EC 4.1.2.43). Catalysed by 3-hexulose-6-phosphate synthase: IB49_02240.
2. D-arabino-Hex-3-ulose 6-phosphate <=> D-Fructose 6-phosphate (R05339, EC 5.3.1.27). Catalysed by 6-phospho-3-hexuloisomerase: IB49_01650, IB49_02235.
3. D-Fructose 6-phosphate <=> D-Fructose 1,6-bisphosphate. Reaction R00756 (IB49_05585), as in step 3 of module M00001.
4. D-Fructose 1,6-bisphosphate <=> D-Glyceraldehyde 3-phosphate. Reaction R01068 (IB49_09485), as in step 4 of module M00001.

Assimilatory sulfate reduction, sulfate => H2S (module M00176, complete in this genome)
1. Sulfate <=> Adenylyl sulfate. ATP + Sulfate <=> Diphosphate + Adenylyl sulfate (R00529, EC 2.7.7.4). Catalysed by sulfate adenylyltransferase: sat (IB49_12600).
2. Adenylyl sulfate <=> 3'-Phosphoadenylyl sulfate. ATP + Adenylyl sulfate <=> ADP + 3'-Phosphoadenylyl sulfate (R00509, EC 2.7.1.25). Catalysed by adenylylsulfate kinase: IB49_12595.
3. 3'-Phosphoadenylyl sulfate <=> Sulfite. Thioredoxin + 3'-Phosphoadenylyl sulfate <=> Thioredoxin disulfide + Sulfite + Adenosine 3',5'-bisphosphate (R02021, EC 1.8.4.8). Catalysed by phosphoadenosine phosphosulfate reductase: IB49_12610.
4. Sulfite <=> Hydrogen sulfide. Hydrogen sulfide + 3 NADP+ + 3 H2O <=> Sulfite + 3 NADPH + 3 H+ (R00858, EC 1.8.1.2). Catalysed by sulfite reductase (NADPH) flavoprotein alpha-component: IB49_17435; sulfite reductase (NADPH) hemoprotein beta-component: IB49_17440.

Glycine cleavage system (module M00621, complete in this genome)
1. Glycine + Lipoylprotein <=> [Protein]-S8-aminomethyldihydrolipoyllysine + CO2 (R03425, EC 1.4.4.2). Catalysed by glycine cleavage system P protein (glycine dehydrogenase) subunit 1: IB49_03925; glycine cleavage system P protein (glycine dehydrogenase) subunit 2: IB49_03920.
2. [Protein]-S8-aminomethyldihydrolipoyllysine + Tetrahydrofolate <=> Dihydrolipoylprotein + 5,10-Methylenetetrahydrofolate + Ammonia (R04125, EC 2.1.2.10). Catalysed by glycine cleavage system T protein (aminomethyltransferase): IB49_03930.
3. Dihydrolipoylprotein <=> Lipoylprotein. Dihydrolipoylprotein + NAD+ <=> Lipoylprotein + NADH + H+ (R03815, EC 1.8.1.4). Catalysed by dihydrolipoyl dehydrogenase: IB49_03685, IB49_15580.
4. From the substrate of step 2: Glycine + Tetrahydrofolate <=> Ammonia + 5,10-Methylenetetrahydrofolate. Glycine + Tetrahydrofolate + NAD+ <=> 5,10-Methylenetetrahydrofolate + Ammonia + CO2 + NADH + H+ (R01221, EC 1.4.1.27). Catalysed by glycine cleavage system P protein (glycine dehydrogenase) subunit 1: IB49_03925; glycine cleavage system P protein (glycine dehydrogenase) subunit 2: IB49_03920; dihydrolipoyl dehydrogenase: IB49_03685, IB49_15580; glycine cleavage system T protein (aminomethyltransferase): IB49_03930.

Galactose degradation, Leloir pathway, galactose => alpha-D-glucose-1P (module M00632, complete in this genome)
1. D-Galactose <=> alpha-D-Galactose (R10619, EC 5.1.3.3). Catalysed by aldose 1-epimerase: IB49_01380.
2. alpha-D-Galactose <=> alpha-D-Galactose 1-phosphate. ATP + alpha-D-Galactose <=> ADP + alpha-D-Galactose 1-phosphate (R01092, EC 2.7.1.6). Catalysed by galactokinase: IB49_02510.
3. alpha-D-Galactose 1-phosphate + UDP-glucose <=> UDP-alpha-D-galactose + D-Glucose 1-phosphate. UDP-glucose + alpha-D-Galactose 1-phosphate <=> D-Glucose 1-phosphate + UDP-alpha-D-galactose (R00955, EC 2.7.7.12). Catalysed by UDPglucose--hexose-1-phosphate uridylyltransferase: IB49_02500.
4. UDP-alpha-D-galactose <=> UDP-glucose. UDP-glucose <=> UDP-alpha-D-galactose (R00291, EC 5.1.3.2). Catalysed by UDP-glucose 4-epimerase: IB49_09080.

Leucine biosynthesis, 2-oxoisovalerate => 2-oxoisocaproate (module M00432, complete in this genome)
1. 3-Methyl-2-oxobutanoic acid + Acetyl-CoA <=> alpha-Isopropylmalate. alpha-Isopropylmalate + CoA <=> Acetyl-CoA + 3-Methyl-2-oxobutanoic acid + H2O (R01213, EC 2.3.3.13). Catalysed by 2-isopropylmalate synthase: IB49_05170.
2. alpha-Isopropylmalate => (2R,3S)-3-Isopropylmalate. alpha-Isopropylmalate <=> 2-Isopropylmaleate + H2O (R03968, EC 4.2.1.33). Catalysed by 3-isopropylmalate/(R)-2-methylmalate dehydratase large subunit: IB49_05160; 3-isopropylmalate/(R)-2-methylmalate dehydratase small subunit: IB49_05155. Then: (2R,3S)-3-Isopropylmalate <=> 2-Isopropylmaleate + H2O (R04001, EC 4.2.1.33). Catalysed by 3-isopropylmalate/(R)-2-methylmalate dehydratase large subunit: IB49_05160; 3-isopropylmalate/(R)-2-methylmalate dehydratase small subunit: IB49_05155.
3. (2R,3S)-3-Isopropylmalate <=> 4-Methyl-2-oxopentanoate. (2R,3S)-3-Isopropylmalate + NAD+ <=> (2S)-2-Isopropyl-3-oxosuccinate + NADH + H+ (R04426, EC 1.1.1.85). Catalysed by 3-isopropylmalate dehydrogenase: IB49_05165. Then: 4-Methyl-2-oxopentanoate + CO2 <=> (2S)-2-Isopropyl-3-oxosuccinate (R01652). Non-enzymatic.

Proline metabolism (module M00972, complete in this genome)
1. L-Ornithine <=> L-Glutamate 5-semialdehyde. L-Ornithine + 2-Oxoglutarate <=> L-Glutamate 5-semialdehyde + L-Glutamate (R00667, EC 2.6.1.13). Catalysed by ornithine--oxo-acid transaminase: rocD (IB49_11235).
2. L-Glutamate 5-semialdehyde <=> (S)-1-Pyrroline-5-carboxylate. L-Glutamate 5-semialdehyde <=> (S)-1-Pyrroline-5-carboxylate + H2O (R03314). Non-enzymatic.
3. (S)-1-Pyrroline-5-carboxylate <=> L-Proline. L-Proline + NAD+ <=> (S)-1-Pyrroline-5-carboxylate + NADH + H+ (R01248, EC 1.5.1.2). Catalysed by pyrroline-5-carboxylate reductase: IB49_03455. Alternatively: L-Proline + NADP+ <=> (S)-1-Pyrroline-5-carboxylate + NADPH + H+ (R01251, EC 1.5.1.2). Catalysed by pyrroline-5-carboxylate reductase: IB49_03455.
4. L-Proline <=> (S)-1-Pyrroline-5-carboxylate. L-Proline + Quinone <=> (S)-1-Pyrroline-5-carboxylate + Hydroquinone (R01253, EC 1.5.5.2). Catalysed by proline dehydrogenase: IB49_07150.

Proline biosynthesis, glutamate => proline (module M00015, complete in this genome)
1. L-Glutamate <=> L-Glutamyl 5-phosphate. ATP + L-Glutamate <=> ADP + L-Glutamyl 5-phosphate (R00239, EC 2.7.2.11). Catalysed by glutamate 5-kinase: IB49_02045.
2. L-Glutamyl 5-phosphate <=> L-Glutamate 5-semialdehyde. L-Glutamate 5-semialdehyde + Orthophosphate + NADP+ <=> L-Glutamyl 5-phosphate + NADPH + H+ (R03313, EC 1.2.1.41). Catalysed by glutamate-5-semialdehyde dehydrogenase: proA (IB49_02050).
3. L-Glutamate 5-semialdehyde <=> (S)-1-Pyrroline-5-carboxylate. L-Glutamate 5-semialdehyde <=> (S)-1-Pyrroline-5-carboxylate + H2O (R03314). Non-enzymatic.
4. (S)-1-Pyrroline-5-carboxylate <=> L-Proline. Reaction R01251 (IB49_03455), as in step 3 of module M00972.

UDP-Glc biosynthesis, Glc => UDP-Glc (module M00549, complete in this genome)
1. alpha-D-Glucose <=> alpha-D-Glucose 6-phosphate. Reaction R01786 (IB49_04020), as in step 1 of module M00001.
2. alpha-D-Glucose 6-phosphate <=> D-Glucose 1-phosphate. D-Glucose 1-phosphate <=> alpha-D-Glucose 6-phosphate (R00959, EC 5.4.2.2). Catalysed by phosphoglucomutase: IB49_09085, IB49_13260; phosphomannomutase / phosphoglucomutase: IB49_12195.
3. D-Glucose 1-phosphate <=> UDP-glucose. UTP + D-Glucose 1-phosphate <=> Diphosphate + UDP-glucose (R00289, EC 2.7.7.9). Catalysed by UTP--glucose-1-phosphate uridylyltransferase: IB49_08890, IB49_09155.

Pyruvate oxidation, pyruvate => acetyl-CoA (module M00307, complete in this genome)
1. Pyruvate + Thiamin diphosphate => 2-(alpha-Hydroxyethyl)thiamine diphosphate. Pyruvate + Thiamin diphosphate <=> 2-(alpha-Hydroxyethyl)thiamine diphosphate + CO2 (R00014, EC 1.2.4.1, 2.2.1.6). Catalysed by pyruvate dehydrogenase E1 component subunit alpha: IB49_08605; pyruvate dehydrogenase E1 component subunit beta: IB49_08600, IB49_15570; acetolactate synthase I/II/III large subunit: IB49_05185, IB49_12360; acetolactate synthase I/III small subunit: IB49_05180.
2. 2-(alpha-Hydroxyethyl)thiamine diphosphate + Enzyme N6-(lipoyl)lysine <=> [Dihydrolipoyllysine-residue acetyltransferase] S-acetyldihydrolipoyllysine + Thiamin diphosphate (R03270, EC 1.2.4.1). Catalysed by pyruvate dehydrogenase E1 component subunit alpha: IB49_08605; pyruvate dehydrogenase E1 component subunit beta: IB49_08600, IB49_15570.
3. [Dihydrolipoyllysine-residue acetyltransferase] S-acetyldihydrolipoyllysine => Acetyl-CoA + Enzyme N6-(dihydrolipoyl)lysine. Acetyl-CoA + Enzyme N6-(dihydrolipoyl)lysine <=> CoA + [Dihydrolipoyllysine-residue acetyltransferase] S-acetyldihydrolipoyllysine (R02569, EC 2.3.1.12). Catalysed by pyruvate dehydrogenase E2 component (dihydrolipoyllysine-residue acetyltransferase): IB49_08610, IB49_15575.
- Alternative to steps 1-3: Pyruvate <=> Acetyl-CoA. Pyruvate + CoA + NAD+ <=> Acetyl-CoA + CO2 + NADH + H+ (R00209, EC 1.2.1.104). Catalysed by pyruvate dehydrogenase E1 component subunit alpha: IB49_08605; pyruvate dehydrogenase E1 component subunit beta: IB49_08600, IB49_15570; dihydrolipoyl dehydrogenase: IB49_03685, IB49_15580; pyruvate dehydrogenase E2 component (dihydrolipoyllysine-residue acetyltransferase): IB49_08610, IB49_15575. Alternatively: 2 Reduced ferredoxin + Acetyl-CoA + CO2 + 2 H+ <=> 2 Oxidized ferredoxin + Pyruvate + CoA (R01196, EC 1.2.7.11). Catalysed by 2-oxoglutarate/2-oxoacid ferredoxin oxidoreductase subunit alpha: IB49_16750; 2-oxoglutarate/2-oxoacid ferredoxin oxidoreductase subunit beta: IB49_16755.
4. Enzyme N6-(dihydrolipoyl)lysine <=> Enzyme N6-(lipoyl)lysine. Reaction R07618 (IB49_03685, IB49_15580), as in step 3 of module M00011.

Arginine biosynthesis, ornithine => arginine (module M00844, complete in this genome)
1. Carbamoyl phosphate + L-Ornithine <=> L-Citrulline. Carbamoyl phosphate + L-Ornithine <=> Orthophosphate + L-Citrulline (R01398, EC 2.1.3.3). Catalysed by ornithine carbamoyltransferase: IB49_14310.
2. L-Citrulline + L-Aspartate <=> N-(L-Arginino)succinate. ATP + L-Citrulline + L-Aspartate <=> AMP + Diphosphate + N-(L-Arginino)succinate (R01954, EC 6.3.4.5). Catalysed by argininosuccinate synthase: IB49_05670.
3. N-(L-Arginino)succinate <=> L-Arginine + Fumarate. N-(L-Arginino)succinate <=> Fumarate + L-Arginine (R01086, EC 4.3.2.1). Catalysed by argininosuccinate lyase: IB49_05665.

GDP-Man biosynthesis, Fru-6P => GDP-Man (module M01000, complete in this genome)
1. D-Fructose 6-phosphate <=> D-Mannose 6-phosphate. D-Mannose 6-phosphate <=> D-Fructose 6-phosphate (R00772, EC 5.3.1.8). Catalysed by mannose-6-phosphate isomerase: IB49_09935.
2. D-Mannose 6-phosphate <=> D-Mannose 1-phosphate (R01818, EC 5.4.2.8). Catalysed by phosphomannomutase / phosphoglucomutase: IB49_12195.
3. D-Mannose 1-phosphate <=> GDP-mannose. GTP + D-Mannose 1-phosphate <=> Diphosphate + GDP-mannose (R00885, EC 2.7.7.13). Catalysed by mannose-1-phosphate guanylyltransferase: IB49_12180; mannose-1-phosphate guanylyltransferase: IB49_09090.

Cysteine biosynthesis, serine => cysteine (module M00021, complete in this genome)
1. L-Serine <=> O-Acetyl-L-serine. L-Serine + Acetyl-CoA <=> O-Acetyl-L-serine + CoA (R00586, EC 2.3.1.30). Catalysed by serine O-acetyltransferase: IB49_09125, IB49_10705.
2. O-Acetyl-L-serine + Hydrogen sulfide <=> L-Cysteine. O-Acetyl-L-serine + Hydrogen sulfide <=> L-Cysteine + Acetate (R00897, EC 2.5.1.47). Catalysed by cysteine synthase: IB49_10545, IB49_17970.

Phosphate acetyltransferase-acetate kinase pathway, acetyl-CoA => acetate (module M00579, complete in this genome)
1. Acetyl-CoA <=> Acetyl phosphate. Acetyl-CoA + Orthophosphate <=> CoA + Acetyl phosphate (R00230, EC 2.3.1.8). Catalysed by phosphate acetyltransferase: eutD (IB49_09645); putative phosphotransacetylase: IB49_15075.
2. Acetyl phosphate <=> Acetate. ATP + Acetate <=> ADP + Acetyl phosphate (R00315, EC 2.7.2.1). Catalysed by acetate kinase: IB49_05785.

UDP-GlcA/GalA biosynthesis, UDP-Glc => UDP-GlcA => UDP-GalA (module M00999, complete in this genome)
1. UDP-glucose <=> UDP-glucuronate. UDP-glucose + H2O + 2 NAD+ <=> UDP-glucuronate + 2 NADH + 2 H+ (R00286, EC 1.1.1.22). Catalysed by UDPglucose 6-dehydrogenase: IB49_09145, IB49_14525.
2. UDP-glucuronate <=> UDP-D-galacturonate (R01385, EC 5.1.3.6). Catalysed by UDP-glucuronate 4-epimerase: IB49_05285, IB49_09140.

Pentose phosphate pathway (Pentose phosphate cycle) (module M00004, partly present)
1. beta-D-Glucose 6-phosphate <=> D-Glucono-1,5-lactone 6-phosphate. beta-D-Glucose 6-phosphate + NADP+ <=> D-Glucono-1,5-lactone 6-phosphate + NADPH + H+ (R02736, EC 1.1.1.363, 1.1.1.49). Catalysed by glucose-6-phosphate 1-dehydrogenase: IB49_02200, IB49_03475. Alternatively: beta-D-Glucose 6-phosphate + NAD+ <=> D-Glucono-1,5-lactone 6-phosphate + NADH + H+ (R10907, EC 1.1.1.363). Catalysed by glucose-6-phosphate 1-dehydrogenase: IB49_02200, IB49_03475.
2. D-Glucono-1,5-lactone 6-phosphate <=> 6-Phospho-D-gluconate. Reaction R02035.
3. 6-Phospho-D-gluconate <=> D-Ribulose 5-phosphate. 6-Phospho-D-gluconate + NADP+ <=> D-Ribulose 5-phosphate + CO2 + NADPH + H+ (R01528, EC 1.1.1.44). Catalysed by 6-phosphogluconate dehydrogenase: IB49_02195, IB49_03505. Alternatively: 6-Phospho-D-gluconate + NAD+ <=> D-Ribulose 5-phosphate + CO2 + NADH + H+ (R10221, EC 1.1.1.343). Catalysed by 6-phosphogluconate dehydrogenase: IB49_02195, IB49_03505.
4. D-Ribulose 5-phosphate <=> D-Xylulose 5-phosphate. Reaction R01529 (IB49_16120), as in step 4 of module M00007.
5. From the product of step 3: D-Ribulose 5-phosphate <=> D-Ribose 5-phosphate. Reaction R01056 (IB49_09400), as in step 5 of module M00007.
6. D-Ribose 5-phosphate + D-Xylulose 5-phosphate <=> Sedoheptulose 7-phosphate + D-Glyceraldehyde 3-phosphate. Reaction R01641 (IB49_16905), as in step 3 of module M00007.
7. Sedoheptulose 7-phosphate + D-Glyceraldehyde 3-phosphate <=> D-Erythrose 4-phosphate + D-Fructose 6-phosphate. Reaction R08575 (IB49_09480), as in step 2 of module M00007.
8. D-Erythrose 4-phosphate + D-Xylulose 5-phosphate <=> D-Fructose 6-phosphate + D-Glyceraldehyde 3-phosphate. Reaction R01067 (IB49_16905), as in step 1 of module M00007.
9. D-Fructose 6-phosphate <=> alpha-D-Glucose 6-phosphate. Reaction R13199 (IB49_02190, IB49_06610), as in step 2 of module M00001.
10. alpha-D-Glucose 6-phosphate <=> beta-D-Glucose 6-phosphate (R02739, EC 5.3.1.9). Catalysed by glucose-6-phosphate isomerase: IB49_02190, IB49_06610.

Tetrahydrofolate biosynthesis, GTP => THF (module M00126, partly present)
1. GTP <=> Formamidopyrimidine nucleoside triphosphate. Reaction R00428 (IB49_02845), as in step 1 of module M00988.
2. Formamidopyrimidine nucleoside triphosphate <=> 2,5-Diaminopyrimidine nucleoside triphosphate. Reaction R05046 (IB49_02845), as in step 2 of module M00988.
3. 2,5-Diaminopyrimidine nucleoside triphosphate <=> 2,5-Diamino-6-(5'-triphosphoryl-3',4'-trihydroxy-2'-oxopentyl)-amino-4-oxopyrimidine. Reaction R05048 (IB49_02845), as in step 3 of module M00988.
4. 2,5-Diamino-6-(5'-triphosphoryl-3',4'-trihydroxy-2'-oxopentyl)-amino-4-oxopyrimidine <=> 7,8-Dihydroneopterin 3'-triphosphate. Reaction R04639 (IB49_02845), as in step 4 of module M00988.
5. 7,8-Dihydroneopterin 3'-triphosphate <=> Dihydroneopterin phosphate. Reaction R04638.
6. Dihydroneopterin phosphate <=> 7,8-Dihydroneopterin. Reaction R04621.
7. 7,8-Dihydroneopterin <=> 6-(Hydroxymethyl)-7,8-dihydropterin. 7,8-Dihydroneopterin <=> Glycolaldehyde + 6-(Hydroxymethyl)-7,8-dihydropterin (R03504, EC 4.1.2.25). Catalysed by 7,8-dihydroneopterin aldolase/epimerase/oxygenase: IB49_10570.
8. 6-(Hydroxymethyl)-7,8-dihydropterin <=> 6-Hydroxymethyl-7,8-dihydropterin diphosphate. ATP + 6-(Hydroxymethyl)-7,8-dihydropterin <=> AMP + 6-Hydroxymethyl-7,8-dihydropterin diphosphate (R03503, EC 2.7.6.3). Catalysed by 2-amino-4-hydroxy-6-hydroxymethyldihydropteridine diphosphokinase: IB49_10575.
9. From the product of step 7: 6-(Hydroxymethyl)-7,8-dihydropterin <=> Dihydropteroate. 6-(Hydroxymethyl)-7,8-dihydropterin + 4-Aminobenzoate <=> Dihydropteroate + H2O (R03066, EC 2.5.1.15). Catalysed by dihydropteroate synthase: IB49_10565.
10. From the product of step 8: 6-Hydroxymethyl-7,8-dihydropterin diphosphate <=> Dihydropteroate. 6-Hydroxymethyl-7,8-dihydropterin diphosphate + 4-Aminobenzoate <=> Diphosphate + Dihydropteroate (R03067, EC 2.5.1.15). Catalysed by dihydropteroate synthase: IB49_10565.
11. Dihydropteroate <=> Dihydrofolate. Reaction R02237.
12. Dihydrofolate <=> Tetrahydrofolate. Tetrahydrofolate + NAD+ <=> Dihydrofolate + NADH + H+ (R00936, EC 1.5.1.3). Catalysed by dihydrofolate reductase: IB49_00910. Alternatively: Tetrahydrofolate + NADP+ <=> Dihydrofolate + NADPH + H+ (R00939, EC 1.5.1.3). Catalysed by dihydrofolate reductase: IB49_00910.

Methionine salvage pathway (module M00034, partly present)
1. L-Methionine <=> S-Adenosyl-L-methionine. Reaction R00177 (IB49_06120), as in step 1 of module M00609.
2. S-Adenosyl-L-methionine <=> S-Adenosylmethioninamine. Reaction R00178 (IB49_05515), as in step 3 of module M00133.
3. S-Adenosylmethioninamine <=> 5'-Methylthioadenosine. Reaction R01920 (IB49_00660, IB49_09580), as in step 4 of module M00133.
4. 5'-Methylthioadenosine <=> 5-Methylthio-D-ribose. 5'-Methylthioadenosine + H2O <=> Adenine + 5-Methylthio-D-ribose (R01401, EC 3.2.2.9). Catalysed by adenosylhomocysteine nucleosidase: IB49_04580.
5. 5-Methylthio-D-ribose <=> S-Methyl-5-thio-D-ribose 1-phosphate. ATP + 5-Methylthio-D-ribose <=> ADP + S-Methyl-5-thio-D-ribose 1-phosphate (R04143, EC 2.7.1.100). Catalysed by 5-methylthioribose kinase: mtnK (IB49_15030).
- Alternative to steps 4-5: 5'-Methylthioadenosine <=> S-Methyl-5-thio-D-ribose 1-phosphate. 5'-Methylthioadenosine + Orthophosphate <=> Adenine + S-Methyl-5-thio-D-ribose 1-phosphate (R01402, EC 2.4.2.28). Catalysed by purine-nucleoside/S-methyl-5'-thioadenosine phosphorylase / adenosine deaminase: IB49_15930.
6. S-Methyl-5-thio-D-ribose 1-phosphate <=> S-Methyl-5-thio-D-ribulose 1-phosphate (R04420, EC 5.3.1.23). Catalysed by methylthioribose-1-phosphate isomerase: mtnA (IB49_15025).
7. S-Methyl-5-thio-D-ribulose 1-phosphate <=> 2,3-Diketo-5-methylthiopentyl-1-phosphate. S-Methyl-5-thio-D-ribulose 1-phosphate <=> 2,3-Diketo-5-methylthiopentyl-1-phosphate + H2O (R07392, EC 4.2.1.109). Catalysed by methylthioribulose-1-phosphate dehydratase: mtnB (IB49_15055).
8. 2,3-Diketo-5-methylthiopentyl-1-phosphate <=> 2-Hydroxy-3-keto-5-methylthiopentenyl-1-phosphate. Reaction R07393.
9. 2-Hydroxy-3-keto-5-methylthiopentenyl-1-phosphate <=> 1,2-Dihydroxy-5-(methylthio)pent-1-en-3-one. 2-Hydroxy-3-keto-5-methylthiopentenyl-1-phosphate + H2O <=> 1,2-Dihydroxy-5-(methylthio)pent-1-en-3-one + Orthophosphate (R07394, EC 3.1.3.87). Catalysed by 2-hydroxy-3-keto-5-methylthiopentenyl-1-phosphate phosphatase: mtnX (IB49_15050).
10. 1,2-Dihydroxy-5-(methylthio)pent-1-en-3-one <=> 4-Methylthio-2-oxobutanoic acid. 1,2-Dihydroxy-5-(methylthio)pent-1-en-3-one + Oxygen <=> 4-Methylthio-2-oxobutanoic acid + Formate (R07364, EC 1.13.11.54). Catalysed by 1,2-dihydroxy-3-keto-5-methylthiopentene dioxygenase: IB49_15060.
11. 4-Methylthio-2-oxobutanoic acid => L-Methionine. L-Glutamine + 4-Methylthio-2-oxobutanoic acid <=> 2-Oxoglutaramate + L-Methionine (R12507, EC 2.6.1.117). Catalysed by L-glutamine---4-(methylsulfanyl)-2-oxobutanoate aminotransferase: IB49_15040.

Heme biosynthesis, plants and bacteria, glutamate => heme (module M00121, partly present)
1. L-Glutamate <=> L-Glutamyl-tRNA(Glu). tRNA(Glu) + L-Glutamate + ATP <=> L-Glutamyl-tRNA(Glu) + Diphosphate + AMP (R05578, EC 6.1.1.24). Catalysed by nondiscriminating glutamyl-tRNA synthetase: IB49_10700.
2. L-Glutamyl-tRNA(Glu) <=> (S)-4-Amino-5-oxopentanoate. Reaction R04109 (IB49_05115), as in step 1 of module M00926.
3. (S)-4-Amino-5-oxopentanoate <=> 5-Aminolevulinate. Reaction R02272 (IB49_05090, IB49_12975), as in step 2 of module M00926.
4. 5-Aminolevulinate <=> Porphobilinogen. Reaction R00036 (IB49_05095), as in step 3 of module M00926.
5. Porphobilinogen <=> Hydroxymethylbilane. Reaction R00084 (IB49_05105), as in step 4 of module M00926.
6. Hydroxymethylbilane <=> Uroporphyrinogen III. Reaction R03165 (IB49_01175, IB49_05100), as in step 5 of module M00926.
7. Uroporphyrinogen III <=> Coproporphyrinogen III. Reaction R03197 (IB49_13580), as in step 6 of module M00926.
